One subsystem of Vibrio_cholerae_O395_SEED_model (yw595/SEED), a genome-scale metabolic model of Vibrio cholerae O395: 14 reactions and 14 genes.

reaction | equation | compartment | EC | gene rule | PMID
(R)-3-Hydroxytetradecanoly-[acyl-carrier-protein]:UDP-N-acetyl- | UDP-N-acetylglucosamine + HMA → UDP-3-O-(beta-hydroxymyristoyl)-N-acetylglucosamine + ACP | cytosol | 2.3.1.129 | peg.2453 | -
UDP-3-O-acetylglucosamine deacetylase | H2O + UDP-3-O-(beta-hydroxymyristoyl)-N-acetylglucosamine ⇌ Acetate + UDP-3-O-(beta-hydroxymyristoyl)-D-glucosamine | cytosol | 3.5.1.- | peg.2578 | -
UDP-3-O-(3-hydroxymyristoyl)glucosamine acyltransferase | UDP-3-O-(beta-hydroxymyristoyl)-D-glucosamine + HMA → H+ + UDP-2,3-bis(3-hydroxytetradecanoyl)glucosamine + ACP | cytosol | 2.3.1.- | peg.2455 | -
UDP-2,3-bis(3-hydroxytetradecanoyl)-beta-D-glucosamine:2,3-bis-(3- | UDP-2,3-bis(3-hydroxytetradecanoyl)glucosamine + Lipid X ⇌ UDP + Lipid A disaccharide | cytosol | 2.4.1.182 | peg.2452 | -
ATP:2,3,2',3'-tetrakis(3-hydroxytetradecanoyl)-D-glucosaminyl-beta- | ATP + Lipid A disaccharide ⇌ ADP + Lipid IV(A) | cytosol | 2.7.1.130 | peg.2134 | -
3-deoxy-D-manno-octulosonic acid transferase | CMP-KDO + Lipid IV(A) ⇌ CMP + KDO-lipid IV(A) | cytosol | 2.-.-.- | peg.3118 | -
3-deoxy-D-manno-octulosonic acid transferase | CMP-KDO + KDO-lipid IV(A) ⇌ CMP + kdo2-lipid iva | cytosol | 2.-.-.- | peg.3118 | -
Endotoxin Synthesis (lauroyl transferase) | kdo2-lipid iva + Dodecanoyl-ACP → Lauroyl-KDO2-lipid IV(A) + ACP | cytosol | 2.3.1.- | peg.1888 | -
Endotoxin Synthesis (myristoyl transferase) | Lauroyl-KDO2-lipid IV(A) + Myristoyl-ACP → kdo2-lipid a + ACP | cytosol | 2.3.1.- | peg.3099 and peg.3100 | -
UDP-2,3-bis(3-hydroxytetradecanoyl)glucosamine diphosphatase | H2O + UDP-2,3-bis(3-hydroxytetradecanoyl)glucosamine → UMP + Lipid X | cytosol | 3.6.1.- | peg.2107 | -
2-Dehydro-3-deoxy-D-octonate-8-phosphate | H2O + Phosphoenolpyruvate + D-Arabinose5-phosphate → Phosphate + H+ + 3-Deoxy-D-manno-octulosonate8-phosphate | cytosol | 4.1.2.16 | peg.2387 | -
3-Deoxy-D-manno-octulosonate-8-phosphate 8-phosphohydrolase | H2O + 3-Deoxy-D-manno-octulosonate8-phosphate → Phosphate + H+ + KDO | cytosol | 3.1.3.45 | peg.2691 | -
CTP:3-deoxy-D-manno-octulosonate cytidylyltransferase | CTP + KDO → PPi + CMP-KDO | cytosol | 2.7.7.38 | peg.2132 | -
D-Arabinose-5-phosphate ketol-isomerase | D-Arabinose5-phosphate ⇌ D-Ribulose5-phosphate | cytosol | 5.3.1.13 | peg.2690 | -

Genes: peg.2453, peg.2387, peg.3118, peg.2691, peg.3099, peg.3100, peg.2578, peg.2452, peg.2107, peg.1888, peg.2134, peg.2132, peg.2690, peg.2455

Subsystem: KDO2-Lipid A biosynthesis